191610.3 (emmamglass/ProbioticsAndWomensHealth): Fructose and mannose metabolism
Organism: Corynebacterium atypicum
11 reactions and 12 genes.
The model file names no subsystems; reactions are grouped by the subsystem or pathway that their identifiers have in BiGG, VMH, KEGG or MetaCyc, so a group may be only a fragment of its pathway.
The model names genes by KEGG entries, such as cax:CATYP_02730. These are probably homologs, not this organism's own genes.

1. D-Mannose 6-phosphate 1,6-phosphomutase (rxn32754_c), EC 5.4.2.8
   D-Mannose1-phosphate <-> D-mannose-6-phosphate  (cytosol)
   Genes: cax:CATYP_02730 or cax:CATYP_03955

2. D-mannose-6-phosphate aldose-ketose-isomerase (rxn32684_c), EC 5.3.1.8
   D-mannose-6-phosphate <-> 6-O-phosphonato-beta-D-fructofuranose  (cytosol)
   Genes: cax:CATYP_02735

3. ATP:D-fructose 6-phosphotransferase (rxn32658_c), EC 2.7.1.1, 2.7.1.4
   D-Fructose + ATP <-> ADP + H+ + 6-O-phosphonato-beta-D-fructofuranose  (cytosol)
   Genes: cax:CATYP_02035

4. Diphosphate:Beta-D-Fructose-6-Phosphate 1-Phosphotransferase (rxn15298_c), EC 2.7.1.90
   PPi + 6-O-phosphonato-beta-D-fructofuranose <-> Phosphate + H+ + 1,6-di-O-phosphonato-beta-D-fructofuranose  (cytosol)
   Genes: cax:CATYP_06210

5. D-Allose-6-Phosphate Aldose-Ketose-Isomerase (rxn08113_c), EC 5.3.1.-
   D-Allose 6-phosphate <-> Allulose 6-phosphate  (cytosol)
   Genes: cax:CATYP_08230

6. Mannose-1-Phosphate Guanylyltransferase (rxn33633_c), EC 2.7.7.13
   GTP + D-Mannose1-phosphate -> GDP-mannose + PPi  (cytosol)
   Genes: cax:CATYP_02710

7. beta-D-Fructan fructohydrolase (rxn15088_c), EC 3.2.1.80
   Levan + H2O <-> D-Fructose  (cytosol)
   Genes: marf:CJ739_2575

8. Protein-N(pai)-phosphohistidine:sugar N(pai)-phosphotransferase (rxn06348_c), EC 2.7.1.69
   D-Fructose + Protein N-pros-phosphohistidine <-> D-fructose-1-phosphate + Protein histidine  (cytosol)
   Genes: cax:CATYP_04380

9. Fructose-1-Phosphate Kinase (rxn30019_c), EC 2.7.1.56
   D-fructose-1-phosphate + ATP <-> ADP + H+ + D-fructose-1,6-bisphosphate  (cytosol)
   Genes: cax:CATYP_04385

10. D-Fructose 1-phosphate D-glyceraldehyde-3-phosphate-lyase (rxn38459_c), EC 4.1.2.13
   D-fructose-1-phosphate <-> D-Glyceraldehyde + Glycerone-phosphate  (cytosol)
   Genes: cax:CATYP_09340

11. Protein-N(pai)-phosphohistidine:sugar N(pai)-phosphotransferase (rxn06224_c), EC 2.7.1.69
   D-Mannitol + Protein N-pros-phosphohistidine <-> 1-O-phosphonato-D-mannitol + Protein histidine  (cytosol)
   Genes: dat:HRM2_08670

Genes: cax:CATYP_02730, cax:CATYP_03955, cax:CATYP_02735, cax:CATYP_04385, cax:CATYP_08230, cax:CATYP_02035, cax:CATYP_02710, marf:CJ739_2575, cax:CATYP_06210, cax:CATYP_04380, dat:HRM2_08670, cax:CATYP_09340